AGORA2 Pseudomonas aeruginosa 2192: Respiration
Organism: Pseudomonas aeruginosa 2192
27 reactions and 35 genes.
Reactions are grouped by the subsystem they have in other AGORA2 strains.

1. ATP synthase (four protons for one ATP), periplasmatic
   ADP [cytoplasm] + 4 H+ [periplasm] + phosphate [cytoplasm] -> ATP [cytoplasm] + H2O [cytoplasm] + 3 H+ [cytoplasm]

2. cytochrome-c oxidase (2 protons), EC 1.9.3.1
   2 Ferrocytochrome C + 2 H+ + 0.5 O2 -> 2 Ferricytochrome c + H2O  (cytoplasm)
   Genes: PA2G_RS20620 or PA2G_RS02655 or PA2G_RS02675 or PA2G_RS20625 or PA2G_RS02660 or PA2G_RS02680 or PA2G_RS02665 or PA2G_RS02685 or PA2G_RS11130 or PA2G_RS02690 or PA2G_RS04530 or PA2G_RS18395 or PA2G_RS11125 or PA2G_RS20635 or WP_003149800.1 or WP_031628076.1

3. cytochrome-c oxidase (H+/e- = 2), periplasmatic
   2 Ferrocytochrome C [cytoplasm] + 6 H+ [cytoplasm] + 0.5 O2 [cytoplasm] -> 2 Ferricytochrome c [cytoplasm] + H2O [cytoplasm] + 4 H+ [periplasm]

4. cytochrome oxidase bd (ubiquinol-8: 2 protons), periplasmatic
   2 H+ [cytoplasm] + 0.5 O2 [cytoplasm] + Ubiquinol-8 [cytoplasm] -> H2O [cytoplasm] + 2 H+ [periplasm] + Ubiquinone-8 [cytoplasm]

5. formate dehydrogenase (quinone-8: 2 protons), periplasmatic
   Formate [cytoplasm] + 3 H+ [cytoplasm] + Ubiquinone-8 [cytoplasm] -> CO2 [cytoplasm] + 2 H+ [periplasm] + Ubiquinol-8 [cytoplasm]

6. FMNH2-dependent monooxygenase, EC 1.14.14.5
   Reduced FMN + Isethionic acid + O2 -> FMN + glycolaldehyde + H2O + H+ + Sulfite  (cytoplasm)
   Genes: PA2G_RS08785 or PA2G_RS08775 or PA2G_RS07470 or WP_003091910.1 or WP_019372469.1 or PA2G_RS14675

7. FMNH2-dependent monooxygenase (methanesulfonate), EC 1.14.14.34, 1.14.14.5, 1.14.14.
   Reduced FMN + methanesulfonate + O2 -> formaldehyde + FMN + H2O + H+ + Sulfite  (cytoplasm)
   Genes: PA2G_RS08785 or PA2G_RS08775 or PA2G_RS07470 or WP_003091910.1 or PA2G_RS14675 or WP_019372469.1

8. FMNH2-dependent monooxygenase (ethanesulfonate)
   ethanesulfonate + Reduced FMN + O2 -> Acetaldehyde + FMN + H2O + H+ + Sulfite  (cytoplasm)
   Genes: WP_003091910.1 or PA2G_RS14675 or WP_019372469.1 or PA2G_RS08785 or PA2G_RS07470 or PA2G_RS08775

9. FMNH2-dependent monooxygenase (butanesulfonate), EC 1.14.14.5
   butanesulfonate + Reduced FMN + O2 -> Butanal + FMN + H2O + H+ + Sulfite  (cytoplasm)
   Genes: PA2G_RS14675 or WP_019372469.1 or WP_003091910.1 or PA2G_RS07470 or PA2G_RS08775 or PA2G_RS08785

10. FMN-dependent monooxygenase (hexanesulfonate)
   Reduced FMN + hexanesulfonate + O2 -> FMN + H2O + H+ + hexanal + Sulfite  (cytoplasm)
   Genes: WP_003091910.1 or WP_019372469.1 or PA2G_RS14675 or PA2G_RS08785 or PA2G_RS08775 or PA2G_RS07470

11. FMNH2-dependent monooxygenase (sulfoacetate)
   Reduced FMN + O2 + sulfoacetate -> FMN + glyoxylate + H2O + H+ + Sulfite  (cytoplasm)
   Genes: PA2G_RS07470 or PA2G_RS08775 or PA2G_RS08785 or WP_019372469.1 or PA2G_RS14675 or WP_003091910.1

12. Fe2 NAD oxidoreductase
   2 Fe2+ + H+ + NAD+ <-> 2 Fe3+ + NADH  (cytoplasm)
   Genes: PA2G_RS31550

13. flavin reductase (NAD), EC 1.5.1.36, 1.5.1.41
   H+ + NADH + Riboflavin -> NAD+ + Reduced riboflavin  (cytoplasm)
   Genes: PA2G_RS03915

14. ferredoxin oxidoreductase, EC 1.18.1.2
   Reduced ferredoxin + NADP+ <-> Oxidized ferredoxin + H+ + NADPH  (cytoplasm)
   Genes: PA2G_RS27400 or PA2G_RS14425 or WP_003110878.1 or WP_003091832.1

15. hydrogenase (ubiquinone-8: 2 protons), periplasmatic
   Hydrogen [cytoplasm] + 2 H+ [cytoplasm] + Ubiquinone-8 [cytoplasm] -> 2 H+ [periplasm] + Ubiquinol-8 [cytoplasm]

16. NADH dehydrogenase (ubiquinone-8 ), EC 1.6.5.3
   H+ + NADH + Ubiquinone-8 -> NAD+ + Ubiquinol-8  (cytoplasm)
   Genes: WP_003112837.1 or PA2G_RS28260 or PA2G_RS09245

17. NADH dehydrogenase (ubiquinone-8 & 3.5 protons), periplasmatic
   4.5 H+ [cytoplasm] + NADH [cytoplasm] + Ubiquinone-8 [cytoplasm] -> 3.5 H+ [periplasm] + NAD+ [cytoplasm] + Ubiquinol-8 [cytoplasm]

18. Nitrate reductase (Ubiquinol-8), periplasmatic
   2 H+ [cytoplasm] + Nitrate [cytoplasm] + Ubiquinol-8 [cytoplasm] -> H2O [cytoplasm] + 2 H+ [periplasm] + Nitrite [cytoplasm] + Ubiquinone-8 [cytoplasm]

19. nitrite Reductase (NADH), EC 1.7.1.15
   5 H+ + 3 NADH + Nitrite -> 2 H2O + 3 NAD+ + Ammonium  (cytoplasm)
   Genes: PA2G_RS03835 and PA2G_RS03840 and unknown gene

20. Nitrite reductase (NADP), EC 1.7.1.4
   5 H+ + 3 NADPH + Nitrite -> 2 H2O + 3 NADP+ + Ammonium  (cytoplasm)
   Genes: PA2G_RS03840 or PA2G_RS03835

21. sn-glycerol 3-phosphate:quinone oxidoreductase
   Glycerol 3-phosphate + Chinone <-> Dihydroxyacetone phosphate + Hydroquinone  (cytoplasm)
   Genes: PA2G_RS25385 or WP_003098460.1

22. cytochrome oxidase bd (menaquinol-8: 2 protons), periplasmatic
   2 H+ [cytoplasm] + Menaquinol 8 [cytoplasm] + 0.5 O2 [cytoplasm] -> H2O [cytoplasm] + 2 H+ [periplasm] + Menaquinone 8 [cytoplasm]

23. NADH dehydrogenase (menaquinone-8 & 0 protons), EC 1.6.5.3
   H+ + Menaquinone 8 + NADH -> Menaquinol 8 + NAD+  (cytoplasm)
   Genes: WP_003112837.1 or PA2G_RS09245 or PA2G_RS28260

24. Nitrate reductase (Menaquinol-8), periplasmatic
   2 H+ [cytoplasm] + Menaquinol 8 [cytoplasm] + Nitrate [cytoplasm] -> H2O [cytoplasm] + 2 H+ [periplasm] + Menaquinone 8 [cytoplasm] + Nitrite [cytoplasm]

25. Trimethylamine N-oxide reductase (menaquinol 8), EC 1.6.6.9
   H+ + Menaquinol 8 + Trimethylamine N-oxide -> H2O + Menaquinone 8 + trimethylamine  (cytoplasm)

26. NADH dehydrogenase (demethylmenaquinone-8 & 0 protons), EC 1.6.5.3
   2-Demethylmenaquinone 8 + H+ + NADH -> 2-Demethylmenaquinol 8 + NAD+  (cytoplasm)
   Genes: PA2G_RS09245 or PA2G_RS28260 or WP_003112837.1

27. Trimethylamine N-oxide reductase (demethylmenaquinol 8), EC 1.6.6.9
   2-Demethylmenaquinol 8 + H+ + Trimethylamine N-oxide -> 2-Demethylmenaquinone 8 + H2O + trimethylamine  (cytoplasm)

Genes: PA2G_RS20620, PA2G_RS02655, PA2G_RS02675, PA2G_RS20625, PA2G_RS02660, PA2G_RS02680, PA2G_RS02665, PA2G_RS02685, PA2G_RS11130, PA2G_RS02690, PA2G_RS04530, PA2G_RS18395, PA2G_RS11125, PA2G_RS20635, WP_003149800.1, WP_031628076.1, PA2G_RS08785, PA2G_RS08775, PA2G_RS07470, WP_003091910.1, WP_019372469.1, PA2G_RS14675, PA2G_RS31550, PA2G_RS03915, PA2G_RS27400, PA2G_RS14425, WP_003110878.1, WP_003091832.1, WP_003112837.1, PA2G_RS09245, PA2G_RS28260, PA2G_RS03835, PA2G_RS03840, PA2G_RS25385, WP_003098460.1